# Biosynthesis of secondary metabolites - Kyrpidia spormannii (part 1 of 2)
KEGG pathway kyr01110
Organism: Kyrpidia spormannii (Prokaryotes > Bacteria > Bacilli > Kyrpidia)
The steps and any description are KEGG's general ones. This genome's genes are matched to them by orthology.
Class: Pathway map

[Valine/isoleucine biosynthesis, pyruvate => valine / 2-oxobutanoate => isoleucine (module M00019, complete in this genome)]
1. Pyruvate <=> (S)-2-Acetolactate. (S)-2-Acetolactate + CO2 <=> 2 Pyruvate (R00226, EC 2.2.1.6). Catalysed by acetolactate synthase I/II/III large subunit: CVV65_01565, CVV65_02920, ilvB (CVV65_11475); acetolactate synthase I/III small subunit: CVV65_11470.
2. (S)-2-Acetolactate <=> 3-Hydroxy-3-methyl-2-oxobutanoic acid (R05071, EC 1.1.1.86). Catalysed by ketol-acid reductoisomerase: CVV65_11465.
3. 3-Hydroxy-3-methyl-2-oxobutanoic acid <=> (R)-2,3-Dihydroxy-3-methylbutanoate. (R)-2,3-Dihydroxy-3-methylbutanoate + NADP+ <=> 3-Hydroxy-3-methyl-2-oxobutanoic acid + NADPH + H+ (R04440, EC 1.1.1.86). Catalysed by ketol-acid reductoisomerase: CVV65_11465.
* Alternative to steps 2-3: (S)-2-Acetolactate => (R)-2,3-Dihydroxy-3-methylbutanoate. (R)-2,3-Dihydroxy-3-methylbutanoate + NADP+ <=> (S)-2-Acetolactate + NADPH + H+ (R04439, EC 1.1.1.86). Catalysed by ketol-acid reductoisomerase: CVV65_11465.
4. (R)-2,3-Dihydroxy-3-methylbutanoate <=> 3-Methyl-2-oxobutanoic acid. (R)-2,3-Dihydroxy-3-methylbutanoate <=> 3-Methyl-2-oxobutanoic acid + H2O (R04441, EC 4.2.1.9). Catalysed by dihydroxy-acid dehydratase: ilvD (CVV65_11035).
5. 3-Methyl-2-oxobutanoic acid <=> L-Valine. L-Valine + 2-Oxoglutarate <=> 3-Methyl-2-oxobutanoic acid + L-Glutamate (R01214, EC 2.6.1.42). Catalysed by branched-chain amino acid aminotransferase: CVV65_01230, ilvE (CVV65_11480).
6. New starting compound: 2-Oxobutanoate <=> (S)-2-Aceto-2-hydroxybutanoate. Pyruvate + 2-Oxobutanoate <=> (S)-2-Aceto-2-hydroxybutanoate + CO2 (R08648, EC 2.2.1.6). Catalysed by acetolactate synthase I/II/III large subunit: CVV65_01565, CVV65_02920, ilvB; acetolactate synthase I/III small subunit: CVV65_11470.
7. (S)-2-Aceto-2-hydroxybutanoate <=> (R)-3-Hydroxy-3-methyl-2-oxopentanoate (R05069, EC 1.1.1.86). Catalysed by ketol-acid reductoisomerase: CVV65_11465.
8. (R)-3-Hydroxy-3-methyl-2-oxopentanoate <=> (R)-2,3-Dihydroxy-3-methylpentanoate. (R)-2,3-Dihydroxy-3-methylpentanoate + NADP+ <=> (R)-3-Hydroxy-3-methyl-2-oxopentanoate + NADPH + H+ (R05068, EC 1.1.1.86). Catalysed by ketol-acid reductoisomerase: CVV65_11465.
9. (R)-2,3-Dihydroxy-3-methylpentanoate <=> (S)-3-Methyl-2-oxopentanoic acid. (R)-2,3-Dihydroxy-3-methylpentanoate <=> (S)-3-Methyl-2-oxopentanoic acid + H2O (R05070, EC 4.2.1.9). Catalysed by dihydroxy-acid dehydratase: ilvD.
10. (S)-3-Methyl-2-oxopentanoic acid <=> L-Isoleucine. L-Isoleucine + 2-Oxoglutarate <=> (S)-3-Methyl-2-oxopentanoic acid + L-Glutamate (R02199, EC 2.6.1.42). Catalysed by branched-chain amino acid aminotransferase: CVV65_01230, ilvE.

[Lysine biosynthesis, DAP aminotransferase pathway, aspartate => lysine (module M00527, complete in this genome)]
1. L-Aspartate <=> 4-Phospho-L-aspartate. ATP + L-Aspartate <=> ADP + 4-Phospho-L-aspartate (R00480, EC 2.7.2.4). Catalysed by aspartate kinase: CVV65_04610, CVV65_08595.
2. 4-Phospho-L-aspartate <=> L-Aspartate 4-semialdehyde. L-Aspartate 4-semialdehyde + Orthophosphate + NADP+ <=> 4-Phospho-L-aspartate + NADPH + H+ (R02291, EC 1.2.1.11). Catalysed by aspartate-semialdehyde dehydrogenase: CVV65_08600.
3. L-Aspartate 4-semialdehyde <=> (2S,4S)-4-Hydroxy-2,3,4,5-tetrahydrodipicolinate. L-Aspartate 4-semialdehyde + Pyruvate <=> (2S,4S)-4-Hydroxy-2,3,4,5-tetrahydrodipicolinate + H2O (R10147, EC 4.3.3.7). Catalysed by 4-hydroxy-tetrahydrodipicolinate synthase: CVV65_01245, CVV65_08565, CVV65_08590.
4. (2S,4S)-4-Hydroxy-2,3,4,5-tetrahydrodipicolinate <=> 2,3,4,5-Tetrahydrodipicolinate. 2,3,4,5-Tetrahydrodipicolinate + NAD+ + H2O <=> (2S,4S)-4-Hydroxy-2,3,4,5-tetrahydrodipicolinate + NADH + H+ (R04198, EC 1.17.1.8). Catalysed by 4-hydroxy-tetrahydrodipicolinate reductase: CVV65_07970. Alternatively: 2,3,4,5-Tetrahydrodipicolinate + NADP+ + H2O <=> (2S,4S)-4-Hydroxy-2,3,4,5-tetrahydrodipicolinate + NADPH + H+ (R04199, EC 1.17.1.8). Catalysed by 4-hydroxy-tetrahydrodipicolinate reductase: CVV65_07970.
5. 2,3,4,5-Tetrahydrodipicolinate <=> LL-2,6-Diaminoheptanedioate. LL-2,6-Diaminoheptanedioate + 2-Oxoglutarate <=> 2,3,4,5-Tetrahydrodipicolinate + L-Glutamate + H2O (R07613, EC 2.6.1.83). Catalysed by LL-diaminopimelate aminotransferase: CVV65_12655.
6. LL-2,6-Diaminoheptanedioate <=> meso-2,6-Diaminoheptanedioate (R02735, EC 5.1.1.7). Catalysed by diaminopimelate epimerase: CVV65_09330.
7. meso-2,6-Diaminoheptanedioate <=> L-Lysine. meso-2,6-Diaminoheptanedioate <=> L-Lysine + CO2 (R00451, EC 4.1.1.20). Catalysed by diaminopimelate decarboxylase: lysA (CVV65_07270).

[Siroheme biosynthesis, glutamyl-tRNA => siroheme (module M00846, complete in this genome)]
1. L-Glutamyl-tRNA(Glu) <=> (S)-4-Amino-5-oxopentanoate. L-Glutamyl-tRNA(Glu) + NADPH + H+ <=> (S)-4-Amino-5-oxopentanoate + tRNA(Glu) + NADP+ (R04109, EC 1.2.1.70). Catalysed by glutamyl-tRNA reductase: CVV65_04700.
2. (S)-4-Amino-5-oxopentanoate <=> 5-Aminolevulinate. 5-Aminolevulinate <=> (S)-4-Amino-5-oxopentanoate (R02272, EC 5.4.3.8). Catalysed by glutamate-1-semialdehyde 2,1-aminomutase: hemL (CVV65_04735), CVV65_10780.
3. 5-Aminolevulinate <=> Porphobilinogen. 2 5-Aminolevulinate <=> Porphobilinogen + 2 H2O (R00036, EC 4.2.1.24). Catalysed by porphobilinogen synthase: CVV65_04725.
4. Porphobilinogen <=> Hydroxymethylbilane. 4 Porphobilinogen + H2O <=> Hydroxymethylbilane + 4 Ammonia (R00084, EC 2.5.1.61). Catalysed by hydroxymethylbilane synthase: CVV65_04715.
5. Hydroxymethylbilane <=> Uroporphyrinogen III. Hydroxymethylbilane <=> Uroporphyrinogen III + H2O (R03165, EC 4.2.1.75). Catalysed by uroporphyrinogen III methyltransferase / synthase: cobA (CVV65_04720).
6. Uroporphyrinogen III <=> Precorrin 2. 2 S-Adenosyl-L-methionine + Uroporphyrinogen III <=> 2 S-Adenosyl-L-homocysteine + Precorrin 2 (R03194, EC 2.1.1.107). Catalysed by uroporphyrinogen III methyltransferase / synthase: cobA.
7. Precorrin 2 <=> Sirohydrochlorin. Precorrin 2 + NAD+ <=> Sirohydrochlorin + NADH + H+ (R03947, EC 1.3.1.76). Catalysed by precorrin-2 dehydrogenase: CVV65_04710.
8. Sirohydrochlorin <=> Siroheme. Siroheme + 2 H+ <=> Fe2+ + Sirohydrochlorin (R02864, EC 4.99.1.4). Catalysed by sirohydrochlorin ferrochelatase: CVV65_07420.

[Tryptophan biosynthesis, chorismate => tryptophan (module M00023, complete in this genome)]
1. Chorismate <=> Anthranilate. Chorismate + Ammonia <=> Anthranilate + Pyruvate + H2O (R00985, EC 4.1.3.27). Catalysed by anthranilate synthase component I: CVV65_06870; anthranilate synthase component II: CVV65_06865. Alternatively: Chorismate + L-Glutamine <=> Anthranilate + Pyruvate + L-Glutamate (R00986, EC 4.1.3.27). Catalysed by anthranilate synthase component I: CVV65_06870; anthranilate synthase component II: CVV65_06865.
2. Anthranilate <=> N-(5-Phospho-D-ribosyl)anthranilate. N-(5-Phospho-D-ribosyl)anthranilate + Diphosphate <=> Anthranilate + 5-Phospho-alpha-D-ribose 1-diphosphate (R01073, EC 2.4.2.18). Catalysed by anthranilate phosphoribosyltransferase: trpD (CVV65_07850).
3. N-(5-Phospho-D-ribosyl)anthranilate <=> 1-(2-Carboxyphenylamino)-1-deoxy-D-ribulose 5-phosphate (R03509, EC 5.3.1.24). Catalysed by phosphoribosylanthranilate isomerase: CVV65_07860.
4. 1-(2-Carboxyphenylamino)-1-deoxy-D-ribulose 5-phosphate <=> Indoleglycerol phosphate. 1-(2-Carboxyphenylamino)-1-deoxy-D-ribulose 5-phosphate <=> Indoleglycerol phosphate + CO2 + H2O (R03508, EC 4.1.1.48). Catalysed by indole-3-glycerol phosphate synthase: CVV65_07855.
5. Indoleglycerol phosphate <=> L-Tryptophan. L-Serine + Indoleglycerol phosphate <=> L-Tryptophan + D-Glyceraldehyde 3-phosphate + H2O (R02722, EC 4.2.1.20). Catalysed by tryptophan synthase alpha chain: CVV65_07870; tryptophan synthase beta chain: trpB (CVV65_02965), trpB (CVV65_07865).

[Glyoxylate cycle (module M00012, complete in this genome)]
1. Acetyl-CoA + Oxaloacetate <=> Citrate. Citrate + CoA <=> Acetyl-CoA + H2O + Oxaloacetate (R00351, EC 2.3.3.1, 2.3.3.5). Catalysed by citrate synthase: CVV65_05935, CVV65_11825, CVV65_11970.
2. Citrate <=> cis-Aconitate. Citrate <=> cis-Aconitate + H2O (R01325, EC 4.2.1.3). Catalysed by aconitate hydratase: acnA (CVV65_12615).
3. cis-Aconitate <=> Isocitrate. Isocitrate <=> cis-Aconitate + H2O (R01900, EC 4.2.1.3). Catalysed by aconitate hydratase: acnA.
4. Isocitrate <=> Glyoxylate. Isocitrate <=> Succinate + Glyoxylate (R00479, EC 4.1.3.1). Catalysed by isocitrate/methylisocitrate lyase: CVV65_11120.
5. Acetyl-CoA + Glyoxylate <=> (S)-Malate. (S)-Malate + CoA <=> Acetyl-CoA + H2O + Glyoxylate (R00472, EC 2.3.3.9). Catalysed by malate synthase: CVV65_11110, CVV65_11115.
6. (S)-Malate <=> Oxaloacetate. (S)-Malate + NAD+ <=> Oxaloacetate + NADH + H+ (R00342, EC 1.1.1.37). Catalysed by malate dehydrogenase: mdh (CVV65_12105), mdh (CVV65_12955).

[Threonine biosynthesis, aspartate => homoserine => threonine (module M00018, complete in this genome)]
1. L-Aspartate <=> 4-Phospho-L-aspartate. Reaction R00480 (CVV65_04610, CVV65_08595), as in step 1 of module M00527.
2. 4-Phospho-L-aspartate <=> L-Aspartate 4-semialdehyde. Reaction R02291 (CVV65_08600), as in step 2 of module M00527.
3. L-Aspartate 4-semialdehyde <=> L-Homoserine. L-Homoserine + NAD+ <=> L-Aspartate 4-semialdehyde + NADH + H+ (R01773, EC 1.1.1.3). Catalysed by homoserine dehydrogenase: CVV65_11500. Alternatively: L-Homoserine + NADP+ <=> L-Aspartate 4-semialdehyde + NADPH + H+ (R01775, EC 1.1.1.3). Catalysed by homoserine dehydrogenase: CVV65_11500.
4. L-Homoserine <=> O-Phospho-L-homoserine. ATP + L-Homoserine <=> ADP + O-Phospho-L-homoserine (R01771, EC 2.7.1.39). Catalysed by homoserine kinase: CVV65_04970.
5. O-Phospho-L-homoserine <=> L-Threonine. O-Phospho-L-homoserine + H2O <=> L-Threonine + Orthophosphate (R01466, EC 4.2.3.1). Catalysed by threonine synthase: CVV65_04965.

[Pantothenate biosynthesis, valine/L-aspartate => pantothenate (module M00119, complete in this genome)]
1. L-Valine <=> 3-Methyl-2-oxobutanoic acid. Reaction R01214 (CVV65_01230, ilvE), as in step 5 of module M00019.
2. 3-Methyl-2-oxobutanoic acid <=> 2-Dehydropantoate. 5,10-Methylenetetrahydrofolate + 3-Methyl-2-oxobutanoic acid + H2O <=> Tetrahydrofolate + 2-Dehydropantoate (R01226, EC 2.1.2.11). Catalysed by 3-methyl-2-oxobutanoate hydroxymethyltransferase: panB (CVV65_07985).
3. 2-Dehydropantoate <=> (R)-Pantoate. (R)-Pantoate + NADP+ <=> 2-Dehydropantoate + NADPH + H+ (R02472, EC 1.1.1.169). Catalysed by 2-dehydropantoate 2-reductase: CVV65_14880.
4. New starting compound: L-Aspartate <=> beta-Alanine. L-Aspartate <=> beta-Alanine + CO2 (R00489, EC 4.1.1.11). Catalysed by aspartate 1-decarboxylase: CVV65_07995.
5. (R)-Pantoate + beta-Alanine <=> Pantothenate. ATP + (R)-Pantoate + beta-Alanine <=> AMP + Diphosphate + Pantothenate (R02473, EC 6.3.2.1). Catalysed by pantoate--beta-alanine ligase: CVV65_07990.

[Leucine biosynthesis, 2-oxoisovalerate => 2-oxoisocaproate (module M00432, complete in this genome)]
1. 3-Methyl-2-oxobutanoic acid + Acetyl-CoA <=> alpha-Isopropylmalate. alpha-Isopropylmalate + CoA <=> Acetyl-CoA + 3-Methyl-2-oxobutanoic acid + H2O (R01213, EC 2.3.3.13). Catalysed by 2-isopropylmalate synthase: CVV65_11460.
2. alpha-Isopropylmalate <=> (2R,3S)-3-Isopropylmalate. alpha-Isopropylmalate <=> 2-Isopropylmaleate + H2O (R03968, EC 4.2.1.33). Catalysed by 3-isopropylmalate/(R)-2-methylmalate dehydratase large subunit: leuC (CVV65_11875); 3-isopropylmalate/(R)-2-methylmalate dehydratase small subunit: leuD (CVV65_11880). Then: (2R,3S)-3-Isopropylmalate <=> 2-Isopropylmaleate + H2O (R04001, EC 4.2.1.33). Catalysed by 3-isopropylmalate/(R)-2-methylmalate dehydratase large subunit: leuC; 3-isopropylmalate/(R)-2-methylmalate dehydratase small subunit: leuD.
3. (2R,3S)-3-Isopropylmalate => 4-Methyl-2-oxopentanoate. (2R,3S)-3-Isopropylmalate + NAD+ <=> (2S)-2-Isopropyl-3-oxosuccinate + NADH + H+ (R04426, EC 1.1.1.85). Catalysed by 3-isopropylmalate dehydrogenase: leuB (CVV65_11455). Then: 4-Methyl-2-oxopentanoate + CO2 <=> (2S)-2-Isopropyl-3-oxosuccinate (R01652). Non-enzymatic.

[Heme biosynthesis, archaea, siroheme => heme (module M00847, complete in this genome)]
1. Siroheme <=> 12,18-Didecarboxysiroheme. Siroheme <=> 12,18-Didecarboxysiroheme + 2 CO2 (R12000, EC 4.1.1.111). Catalysed by siroheme decarboxylase: CVV65_04730.
2. 12,18-Didecarboxysiroheme <=> Fe-coproporphyrin III (R12001). Catalysed by Fe-coproporphyrin III synthase: CVV65_12760.
3. Fe-coproporphyrin III <=> Heme. Fe-coproporphyrin III + 2 S-Adenosyl-L-methionine <=> Heme + 2 CO2 + 2 5'-Deoxyadenosine + 2 L-Methionine (R12002, EC 1.3.98.6). Catalysed by AdoMet-dependent heme synthase: CVV65_12755. Alternatively: Fe-coproporphyrin III + 2 Hydrogen peroxide <=> Heme + 2 CO2 + 4 H2O (R11522, EC 1.3.98.5). Catalysed by hydrogen peroxide-dependent heme synthase: CVV65_09790.

[dTDP-L-Rha biosynthesis, Glc-1P => dTDP-L-Rha (module M00793, complete in this genome)]
1. D-Glucose 1-phosphate <=> dTDP-glucose. dTTP + D-Glucose 1-phosphate <=> Diphosphate + dTDP-glucose (R02328, EC 2.7.7.24). Catalysed by glucose-1-phosphate thymidylyltransferase: rfbA (CVV65_01745).
2. dTDP-glucose <=> dTDP-4-oxo-6-deoxy-D-glucose. dTDP-glucose <=> dTDP-4-oxo-6-deoxy-D-glucose + H2O (R06513, EC 4.2.1.46). Catalysed by dTDP-glucose 4,6-dehydratase: rfbB (CVV65_01730), CVV65_10170.
3. dTDP-4-oxo-6-deoxy-D-glucose <=> dTDP-4-dehydro-beta-L-rhamnose (R06514, EC 5.1.3.13). Catalysed by dTDP-4-dehydrorhamnose 3,5-epimerase: CVV65_01740.
4. dTDP-4-dehydro-beta-L-rhamnose <=> dTDP-L-rhamnose. dTDP-L-rhamnose + NADP+ <=> dTDP-4-dehydro-beta-L-rhamnose + NADPH + H+ (R02777, EC 1.1.1.133). Catalysed by dTDP-4-dehydrorhamnose reductase: rfbD (CVV65_01735).

[Cysteine biosynthesis, serine => cysteine (module M00021, complete in this genome)]
1. L-Serine <=> O-Acetyl-L-serine. L-Serine + Acetyl-CoA <=> O-Acetyl-L-serine + CoA (R00586, EC 2.3.1.30). Catalysed by serine O-acetyltransferase: cysE (CVV65_00680).
2. O-Acetyl-L-serine + Hydrogen sulfide <=> L-Cysteine. O-Acetyl-L-serine + Hydrogen sulfide <=> L-Cysteine + Acetate (R00897, EC 2.5.1.47). Catalysed by cysteine synthase: cysK (CVV65_09775).

[Histidine biosynthesis, PRPP => histidine (module M00026, partly present)]
1. 5-Phospho-alpha-D-ribose 1-diphosphate <=> 1-(5-Phospho-D-ribosyl)-ATP. 1-(5-Phospho-D-ribosyl)-ATP + Diphosphate <=> ATP + 5-Phospho-alpha-D-ribose 1-diphosphate (R01071, EC 2.4.2.17). Catalysed by ATP phosphoribosyltransferase: CVV65_02465; ATP phosphoribosyltransferase regulatory subunit: hisZ (CVV65_02460).
2. 1-(5-Phospho-D-ribosyl)-ATP <=> Phosphoribosyl-AMP. 1-(5-Phospho-D-ribosyl)-ATP + H2O <=> Phosphoribosyl-AMP + Diphosphate (R04035, EC 3.6.1.31). Catalysed by phosphoribosyl-AMP cyclohydrolase / phosphoribosyl-ATP pyrophosphohydrolase: CVV65_02495.
3. Phosphoribosyl-AMP <=> 5-(5-Phospho-D-ribosylaminoformimino)-1-(5-phosphoribosyl)-imidazole-4-carboxamide. Phosphoribosyl-AMP + H2O <=> 5-(5-Phospho-D-ribosylaminoformimino)-1-(5-phosphoribosyl)-imidazole-4-carboxamide (R04037, EC 3.5.4.19). Catalysed by phosphoribosyl-AMP cyclohydrolase / phosphoribosyl-ATP pyrophosphohydrolase: CVV65_02495.
4. 5-(5-Phospho-D-ribosylaminoformimino)-1-(5-phosphoribosyl)-imidazole-4-carboxamide <=> N-(5'-Phospho-D-1'-ribulosylformimino)-5-amino-1-(5''-phospho-D-ribosyl)-4-imidazolecarboxamide (R04640, EC 5.3.1.16). Catalysed by phosphoribosylformimino-5-aminoimidazole carboxamide ribotide isomerase: hisA (CVV65_02485).
5. N-(5'-Phospho-D-1'-ribulosylformimino)-5-amino-1-(5''-phospho-D-ribosyl)-4-imidazolecarboxamide <=> D-erythro-1-(Imidazol-4-yl)glycerol 3-phosphate. N-(5'-Phospho-D-1'-ribulosylformimino)-5-amino-1-(5''-phospho-D-ribosyl)-4-imidazolecarboxamide + L-Glutamine <=> D-erythro-1-(Imidazol-4-yl)glycerol 3-phosphate + 1-(5'-Phosphoribosyl)-5-amino-4-imidazolecarboxamide + L-Glutamate (R04558, EC 4.3.2.10). Catalysed by imidazole glycerol-phosphate synthase subunit HisF: CVV65_02490; imidazole glycerol-phosphate synthase subunit HisH: CVV65_02480.
6. D-erythro-1-(Imidazol-4-yl)glycerol 3-phosphate <=> 3-(Imidazol-4-yl)-2-oxopropyl phosphate. D-erythro-1-(Imidazol-4-yl)glycerol 3-phosphate <=> 3-(Imidazol-4-yl)-2-oxopropyl phosphate + H2O (R03457, EC 4.2.1.19). Catalysed by imidazoleglycerol-phosphate dehydratase: CVV65_02475.
7. 3-(Imidazol-4-yl)-2-oxopropyl phosphate <=> L-Histidinol phosphate. L-Histidinol phosphate + 2-Oxoglutarate <=> 3-(Imidazol-4-yl)-2-oxopropyl phosphate + L-Glutamate (R03243, EC 2.6.1.9). Catalysed by histidinol-phosphate aminotransferase: CVV65_04360.
8. L-Histidinol phosphate <=> L-Histidinol. Reaction R03013. No gene is listed for this step.
9. L-Histidinol <=> L-Histidinal. L-Histidinol + NAD+ <=> L-Histidinal + NADH + H+ (R03012, EC 1.1.1.23). Catalysed by histidinol dehydrogenase: hisD (CVV65_02470).
10. L-Histidinal <=> L-Histidine. L-Histidinal + H2O + NAD+ <=> L-Histidine + NADH + H+ (R01163, EC 1.1.1.23). Catalysed by histidinol dehydrogenase: hisD.

[Riboflavin biosynthesis, plants and bacteria, GTP => riboflavin/FMN/FAD (module M00125, partly present)]
1. GTP <=> 2,5-Diamino-6-(5-phospho-D-ribosylamino)pyrimidin-4(3H)-one. GTP + 4 H2O <=> Formate + 2,5-Diamino-6-(5-phospho-D-ribosylamino)pyrimidin-4(3H)-one + 2 Orthophosphate (R00425, EC 3.5.4.25). Catalysed by 3,4-dihydroxy 2-butanone 4-phosphate synthase / GTP cyclohydrolase II: CVV65_07290.
2. 2,5-Diamino-6-(5-phospho-D-ribosylamino)pyrimidin-4(3H)-one <=> 5-Amino-6-(5'-phosphoribosylamino)uracil. 2,5-Diamino-6-(5-phospho-D-ribosylamino)pyrimidin-4(3H)-one + H2O <=> 5-Amino-6-(5'-phosphoribosylamino)uracil + Ammonia (R03459, EC 3.5.4.26). Catalysed by diaminohydroxyphosphoribosylaminopyrimidine deaminase / 5-amino-6-(5-phosphoribosylamino)uracil reductase: ribD (CVV65_07280).
3. 5-Amino-6-(5'-phosphoribosylamino)uracil <=> 5-Amino-6-(5'-phospho-D-ribitylamino)uracil. 5-Amino-6-(5'-phospho-D-ribitylamino)uracil + NADP+ <=> 5-Amino-6-(5'-phosphoribosylamino)uracil + NADPH + H+ (R03458, EC 1.1.1.193). Catalysed by diaminohydroxyphosphoribosylaminopyrimidine deaminase / 5-amino-6-(5-phosphoribosylamino)uracil reductase: ribD.
4. 5-Amino-6-(5'-phospho-D-ribitylamino)uracil <=> 5-Amino-6-(1-D-ribitylamino)uracil. Reaction R07280. No gene is listed for this step.
5. New starting compound: D-Ribulose 5-phosphate <=> L-3,4-Dihydroxybutan-2-one 4-phosphate. D-Ribulose 5-phosphate <=> L-3,4-Dihydroxybutan-2-one 4-phosphate + Formate (R07281, EC 4.1.99.12). Catalysed by 3,4-dihydroxy 2-butanone 4-phosphate synthase / GTP cyclohydrolase II: CVV65_07290.
6. 5-Amino-6-(1-D-ribitylamino)uracil + L-3,4-Dihydroxybutan-2-one 4-phosphate <=> 6,7-Dimethyl-8-(D-ribityl)lumazine. 5-Amino-6-(1-D-ribitylamino)uracil + L-3,4-Dihydroxybutan-2-one 4-phosphate <=> 6,7-Dimethyl-8-(D-ribityl)lumazine + 2 H2O + Orthophosphate (R04457, EC 2.5.1.78). Catalysed by 6,7-dimethyl-8-ribityllumazine synthase: CVV65_07295.
7. 6,7-Dimethyl-8-(D-ribityl)lumazine <=> Riboflavin. 2 6,7-Dimethyl-8-(D-ribityl)lumazine <=> Riboflavin + 5-Amino-6-(1-D-ribitylamino)uracil (R00066, EC 2.5.1.9). Catalysed by riboflavin synthase: CVV65_07285.
8. Riboflavin <=> FMN. ATP + Riboflavin <=> ADP + FMN (R00549, EC 2.7.1.26). Catalysed by riboflavin kinase / FMN adenylyltransferase: ribF (CVV65_08660).
9. FMN <=> FAD. ATP + FMN <=> Diphosphate + FAD (R00161, EC 2.7.7.2). Catalysed by riboflavin kinase / FMN adenylyltransferase: ribF.

[C5 isoprenoid biosynthesis, non-mevalonate pathway (module M00096, partly present)]
1. D-Glyceraldehyde 3-phosphate + Pyruvate <=> 1-Deoxy-D-xylulose 5-phosphate. Pyruvate + D-Glyceraldehyde 3-phosphate <=> 1-Deoxy-D-xylulose 5-phosphate + CO2 (R05636, EC 2.2.1.7). Catalysed by 1-deoxy-D-xylulose-5-phosphate synthase: dxs (CVV65_05140).
2. 1-Deoxy-D-xylulose 5-phosphate <=> 2-C-Methyl-D-erythritol 4-phosphate. 2-C-Methyl-D-erythritol 4-phosphate + NADP+ <=> 1-Deoxy-D-xylulose 5-phosphate + NADPH + H+ (R05688, EC 1.1.1.267). Catalysed by 1-deoxy-D-xylulose-5-phosphate reductoisomerase: CVV65_08730.
3. 2-C-Methyl-D-erythritol 4-phosphate <=> 4-(Cytidine 5'-diphospho)-2-C-methyl-D-erythritol. 2-C-Methyl-D-erythritol 4-phosphate + CTP <=> 4-(Cytidine 5'-diphospho)-2-C-methyl-D-erythritol + Diphosphate (R05633, EC 2.7.7.60). Catalysed by 2-C-methyl-D-erythritol 4-phosphate cytidylyltransferase: ispD (CVV65_00665).
4. 4-(Cytidine 5'-diphospho)-2-C-methyl-D-erythritol <=> 2-Phospho-4-(cytidine 5'-diphospho)-2-C-methyl-D-erythritol. 4-(Cytidine 5'-diphospho)-2-C-methyl-D-erythritol + ATP <=> 2-Phospho-4-(cytidine 5'-diphospho)-2-C-methyl-D-erythritol + ADP (R05634, EC 2.7.1.148). Catalysed by 4-diphosphocytidyl-2-C-methyl-D-erythritol kinase: CVV65_00345.
5. 2-Phospho-4-(cytidine 5'-diphospho)-2-C-methyl-D-erythritol <=> 2-C-Methyl-D-erythritol 2,4-cyclodiphosphate. 2-Phospho-4-(cytidine 5'-diphospho)-2-C-methyl-D-erythritol <=> 2-C-Methyl-D-erythritol 2,4-cyclodiphosphate + CMP (R05637, EC 4.6.1.12). Catalysed by 2-C-methyl-D-erythritol 2,4-cyclodiphosphate synthase: CVV65_00670.
6. 2-C-Methyl-D-erythritol 2,4-cyclodiphosphate <=> 1-Hydroxy-2-methyl-2-butenyl 4-diphosphate. 2-C-Methyl-D-erythritol 2,4-cyclodiphosphate + 2 Reduced ferredoxin <=> 1-Hydroxy-2-methyl-2-butenyl 4-diphosphate + H2O + 2 Oxidized ferredoxin (R08689, EC 1.17.7.1). Catalysed by (E)-4-hydroxy-3-methylbut-2-enyl-diphosphate synthase: CVV65_08720. Alternatively: 1-Hydroxy-2-methyl-2-butenyl 4-diphosphate + H2O + Oxidized flavodoxin <=> 2-C-Methyl-D-erythritol 2,4-cyclodiphosphate + Reduced flavodoxin (R10859, EC 1.17.7.3). Catalysed by (E)-4-hydroxy-3-methylbut-2-enyl-diphosphate synthase: CVV65_08720.
7. 1-Hydroxy-2-methyl-2-butenyl 4-diphosphate <=> Isopentenyl diphosphate. 1-Hydroxy-2-methyl-2-butenyl 4-diphosphate + 2 Reduced ferredoxin + 2 H+ <=> Isopentenyl diphosphate + 2 Oxidized ferredoxin + H2O (R05884, EC 1.17.7.4). Catalysed by 4-hydroxy-3-methylbut-2-en-1-yl diphosphate reductase: CVV65_03810.
8. Isopentenyl diphosphate <=> Dimethylallyl diphosphate. Reaction R01123. No gene is listed for this step.

[Shikimate pathway, phosphoenolpyruvate + erythrose-4P => chorismate (module M00022, partly present)]
1. Phosphoenolpyruvate + D-Erythrose 4-phosphate <=> 2-Dehydro-3-deoxy-D-arabino-heptonate 7-phosphate. Phosphoenolpyruvate + D-Erythrose 4-phosphate + H2O <=> 2-Dehydro-3-deoxy-D-arabino-heptonate 7-phosphate + Orthophosphate (R01826, EC 2.5.1.54). Catalysed by 3-deoxy-7-phosphoheptulonate synthase / chorismate mutase: CVV65_04365.
2. 2-Dehydro-3-deoxy-D-arabino-heptonate 7-phosphate <=> 3-Dehydroquinate. 2-Dehydro-3-deoxy-D-arabino-heptonate 7-phosphate <=> 3-Dehydroquinate + Orthophosphate (R03083, EC 4.2.3.4). Catalysed by 3-dehydroquinate synthase: CVV65_07845.
3. 3-Dehydroquinate <=> 3-Dehydroshikimate. 3-Dehydroquinate <=> 3-Dehydroshikimate + H2O (R03084, EC 4.2.1.10). Catalysed by 3-dehydroquinate dehydratase II: aroQ (CVV65_05015).
4. 3-Dehydroshikimate <=> Shikimate. Reaction R02413. No gene is listed for this step.
5. Shikimate <=> Shikimate 3-phosphate. ATP + Shikimate <=> ADP + Shikimate 3-phosphate (R02412, EC 2.7.1.71). Catalysed by shikimate kinase: CVV65_04950.
6. Shikimate 3-phosphate <=> 5-O-(1-Carboxyvinyl)-3-phosphoshikimate. Phosphoenolpyruvate + Shikimate 3-phosphate <=> Orthophosphate + 5-O-(1-Carboxyvinyl)-3-phosphoshikimate (R03460, EC 2.5.1.19). Catalysed by 3-phosphoshikimate 1-carboxyvinyltransferase: aroA (CVV65_07880).
7. 5-O-(1-Carboxyvinyl)-3-phosphoshikimate <=> Chorismate. 5-O-(1-Carboxyvinyl)-3-phosphoshikimate <=> Chorismate + Orthophosphate (R01714, EC 4.2.3.5). Catalysed by chorismate synthase: CVV65_07840.

[Ornithine-ammonia cycle (module M00978, partly present)]
1. Ammonia <=> L-Glutamine. ATP + L-Glutamate + Ammonia <=> ADP + Orthophosphate + L-Glutamine (R00253, EC 6.3.1.2). Catalysed by glutamine synthetase: glnA (CVV65_03875), glnA (CVV65_08190), CVV65_09445.
2. L-Glutamine <=> Carbamoyl phosphate. 2 ATP + L-Glutamine + HCO3- + H2O <=> 2 ADP + Orthophosphate + L-Glutamate + Carbamoyl phosphate (R00575, EC 6.3.5.5). Catalysed by carbamoyl-phosphate synthase large subunit: CVV65_02310, CVV65_09580; carbamoyl-phosphate synthase small subunit: CVV65_02305, CVV65_09585.
3. Carbamoyl phosphate <=> L-Citrulline. Carbamoyl phosphate + L-Ornithine <=> Orthophosphate + L-Citrulline (R01398, EC 2.1.3.3). Catalysed by ornithine carbamoyltransferase: argF (CVV65_02315).
4. L-Citrulline <=> N-(L-Arginino)succinate. ATP + L-Citrulline + L-Aspartate <=> AMP + Diphosphate + N-(L-Arginino)succinate (R01954, EC 6.3.4.5). Catalysed by argininosuccinate synthase: CVV65_02320.
5. N-(L-Arginino)succinate <=> L-Arginine. Reaction R01086. No gene is listed for this step.
6. L-Arginine <=> CO2 + Ammonia. Reaction R13308. No gene is listed for this step.

[Phenylalanine biosynthesis, chorismate => phenylpyruvate => phenylalanine (module M00024, partly present)]
1. Chorismate <=> Prephenate (R01715, EC 5.4.99.5). Catalysed by chorismate mutase: CVV65_04960; 3-deoxy-7-phosphoheptulonate synthase / chorismate mutase: CVV65_04365.
2. Prephenate <=> Phenylpyruvate. Prephenate <=> Phenylpyruvate + H2O + CO2 (R01373, EC 4.2.1.51). Catalysed by prephenate dehydratase: CVV65_11485.
3. Phenylpyruvate <=> L-Phenylalanine. L-Phenylalanine + 2-Oxoglutarate <=> Phenylpyruvate + L-Glutamate (R00694, EC 2.6.1.1, 2.6.1.9). Catalysed by aspartate aminotransferase: CVV65_16260; histidinol-phosphate aminotransferase: CVV65_04360.

[C10-C20 isoprenoid biosynthesis, bacteria (module M00364, partly present)]
1. Dimethylallyl diphosphate + Isopentenyl diphosphate <=> Geranyl diphosphate. Dimethylallyl diphosphate + Isopentenyl diphosphate <=> Diphosphate + Geranyl diphosphate (R01658, EC 2.5.1.1). Catalysed by geranylgeranyl diphosphate synthase, type II: CVV65_05135.
2. Geranyl diphosphate + Isopentenyl diphosphate <=> trans,trans-Farnesyl diphosphate. Geranyl diphosphate + Isopentenyl diphosphate <=> Diphosphate + trans,trans-Farnesyl diphosphate (R02003, EC 2.5.1.10). Catalysed by geranylgeranyl diphosphate synthase, type II: CVV65_05135.
3. trans,trans-Farnesyl diphosphate + Isopentenyl diphosphate <=> Geranylgeranyl diphosphate. trans,trans-Farnesyl diphosphate + Isopentenyl diphosphate <=> Diphosphate + Geranylgeranyl diphosphate (R02061, EC 2.5.1.29). Catalysed by geranylgeranyl diphosphate synthase, type II: CVV65_05135.

[Further reactions]
* 3-Oxo-OPC8-CoA <=> OPC6-CoA. OPC6-CoA + Acetyl-CoA <=> CoA + 3-Oxo-OPC8-CoA (R07891, EC 2.3.1.16). Catalysed by acetyl-CoA acyltransferase: CVV65_04125, CVV65_10855.
* 3-Oxo-OPC6-CoA <=> OPC4-CoA. OPC4-CoA + Acetyl-CoA <=> CoA + 3-Oxo-OPC6-CoA (R07895, EC 2.3.1.16). Catalysed by acetyl-CoA acyltransferase: CVV65_04125, CVV65_10855.
* 3-Oxo-OPC4-CoA <=> (+)-7-Isojasmonic acid CoA. (+)-7-Isojasmonic acid CoA + Acetyl-CoA <=> CoA + 3-Oxo-OPC4-CoA (R07899, EC 2.3.1.16). Catalysed by acetyl-CoA acyltransferase: CVV65_04125, CVV65_10855.
* Acetyl-CoA <=> Acetoacetyl-CoA. 2 Acetyl-CoA <=> CoA + Acetoacetyl-CoA (R00238, EC 2.3.1.16, 2.3.1.9). Catalysed by acetyl-CoA C-acetyltransferase: CVV65_16015, CVV65_16225; acetyl-CoA acyltransferase: CVV65_04125, CVV65_10855.
* trans-Anhydromevalonate 5-phosphate <=> Isopentenyl phosphate. trans-Anhydromevalonate 5-phosphate <=> Isopentenyl phosphate + CO2 (R12895, EC 4.1.1.126). Catalysed by flavin prenyltransferase: CVV65_07725.
* 2-Succinylbenzoyl-CoA <=> 1,4-Dihydroxy-2-naphthoyl-CoA. 2-Succinylbenzoyl-CoA <=> 1,4-Dihydroxy-2-naphthoyl-CoA + H2O (R07263, EC 4.1.3.36). Catalysed by naphthoate synthase: CVV65_12215.
* 1,4-Dihydroxy-2-naphthoyl-CoA <=> 1,4-Dihydroxy-2-naphthoate. 1,4-Dihydroxy-2-naphthoyl-CoA + H2O <=> 1,4-Dihydroxy-2-naphthoate + CoA (R07262, EC 3.1.2.28). Catalysed by 1,4-dihydroxy-2-naphthoyl-CoA hydrolase: CVV65_01210.
* L-Glutamate <=> L-Glutamyl-tRNA(Glu). tRNA(Glu) + L-Glutamate + ATP <=> L-Glutamyl-tRNA(Glu) + Diphosphate + AMP (R05578, EC 6.1.1.17). Catalysed by glutamyl-tRNA synthetase: CVV65_12225.
* D-Ribulose 1,5-bisphosphate <=> 2-Phosphoglycolate + 3-Phospho-D-glycerate. D-Ribulose 1,5-bisphosphate + Oxygen <=> 3-Phospho-D-glycerate + 2-Phosphoglycolate (R03140, EC 4.1.1.39). Catalysed by ribulose-bisphosphate carboxylase large chain: rbcL (CVV65_14355); ribulose-bisphosphate carboxylase small chain: CVV65_14360.
* Glycolate + Oxygen <=> Glyoxylate + Hydrogen peroxide (R00475, EC 1.1.3.15). Catalysed by glycolate dehydrogenase FAD-linked subunit: CVV65_06315, CVV65_13120; glycolate dehydrogenase FAD-binding subunit: CVV65_13130; glycolate dehydrogenase iron-sulfur subunit: CVV65_06320, CVV65_13125.
* Glyoxylate + L-Glutamate <=> 2-Oxoglutarate + Glycine. Glycine + 2-Oxoglutarate <=> Glyoxylate + L-Glutamate (R00372, EC 2.6.1.44). Catalysed by alanine-glyoxylate transaminase / serine-glyoxylate transaminase / serine-pyruvate transaminase: CVV65_10905.
* Glycine <=> L-Serine. 5,10-Methylenetetrahydrofolate + Glycine + H2O <=> Tetrahydrofolate + L-Serine (R00945, EC 2.1.2.1). Catalysed by glycine hydroxymethyltransferase: CVV65_16025.
* L-Serine + Glyoxylate <=> Hydroxypyruvate + Glycine (R00588, EC 2.6.1.45). Catalysed by alanine-glyoxylate transaminase / serine-glyoxylate transaminase / serine-pyruvate transaminase: CVV65_10905.
* Hydroxypyruvate <=> D-Glycerate. D-Glycerate + NAD+ <=> Hydroxypyruvate + NADH + H+ (R01388, EC 1.1.1.26). Catalysed by glyoxylate reductase: CVV65_03480.
* Glycine <=> Ammonia. Glycine + Tetrahydrofolate + NAD+ <=> 5,10-Methylenetetrahydrofolate + Ammonia + CO2 + NADH + H+ (R01221, EC 1.4.1.27). Catalysed by glycine cleavage system P protein (glycine dehydrogenase) subunit 1: CVV65_04995; glycine cleavage system P protein (glycine dehydrogenase) subunit 2: CVV65_05000; dihydrolipoyl dehydrogenase: lpdA (CVV65_03070); glycine cleavage system T protein (aminomethyltransferase): gcvT (CVV65_04990); glycine cleavage system H protein: gcvH (CVV65_07685), gcvH (CVV65_12415), CVV65_12455, CVV65_12460.
* Demethylmenaquinol <=> Menaquinol. Demethylmenaquinol + S-Adenosyl-L-methionine <=> Menaquinol + S-Adenosyl-L-homocysteine (R09736, EC 2.1.1.163). Catalysed by demethylmenaquinone methyltransferase / 2-methoxy-6-polyprenyl-1,4-benzoquinol methylase: CVV65_07720.
* 4-Hydroxybenzoate + all-trans-Polyprenyl diphosphate <=> 4-Hydroxy-3-polyprenylbenzoate. all-trans-Polyprenyl diphosphate + 4-Hydroxybenzoate <=> 4-Hydroxy-3-polyprenylbenzoate + Diphosphate (R05000, EC 2.5.1.39). Catalysed by 4-hydroxybenzoate polyprenyltransferase: CVV65_10680.
* 4-Hydroxy-3-polyprenylbenzoate <=> 2-Polyprenylphenol. 2-Polyprenylphenol + CO2 <=> 4-Hydroxy-3-polyprenylbenzoate (R04985, EC 4.1.1.98). Catalysed by flavin prenyltransferase: CVV65_07725.
* 2-Methoxy-6-all-trans-polyprenyl-1,4-benzoquinol <=> 5-Methoxy-2-methyl-3-(all-trans-polyprenyl)benzene-1,4-diol. S-Adenosyl-L-methionine + 2-Methoxy-6-all-trans-polyprenyl-1,4-benzoquinol <=> S-Adenosyl-L-homocysteine + 5-Methoxy-2-methyl-3-(all-trans-polyprenyl)benzene-1,4-diol (R09737, EC 2.1.1.201). Catalysed by demethylmenaquinone methyltransferase / 2-methoxy-6-polyprenyl-1,4-benzoquinol methylase: CVV65_07720.
* D-Fructose 6-phosphate <=> D-Mannose 6-phosphate. D-Mannose 6-phosphate <=> D-Fructose 6-phosphate (R00772, EC 5.3.1.8). Catalysed by mannose-6-phosphate isomerase: CVV65_04885.
* D-Mannose 1-phosphate <=> GDP-mannose. GTP + D-Mannose 1-phosphate <=> Diphosphate + GDP-mannose (R00885, EC 2.7.7.13). Catalysed by mannose-1-phosphate guanylyltransferase: CVV65_04890.
* Anthraniloyl-CoA <=> 2-Methylquinolin-4-ol. Anthraniloyl-CoA + 2 Malonyl-CoA <=> 2-Methylquinolin-4-ol + 3 CO2 + 3 CoA (R12049, EC 2.3.1.-). Catalysed by acyl carrier protein: CVV65_09180.
* Indoleglycerol phosphate <=> Indole. Indoleglycerol phosphate <=> Indole + D-Glyceraldehyde 3-phosphate (R02340, EC 4.2.1.20). Catalysed by tryptophan synthase alpha chain: CVV65_07870; tryptophan synthase beta chain: trpB.
* L-Methionine <=> S-Adenosyl-L-methionine. Orthophosphate + Diphosphate + S-Adenosyl-L-methionine <=> ATP + L-Methionine + H2O (R00177, EC 2.5.1.6). Catalysed by S-adenosylmethionine synthetase: CVV65_14805.
* L-Arogenate <=> L-Phenylalanine. L-Arogenate <=> L-Phenylalanine + H2O + CO2 (R00691, EC 4.2.1.51). Catalysed by prephenate dehydratase: CVV65_11485.
* trans,trans-Farnesyl diphosphate <=> di-trans,poly-cis-Undecaprenyl diphosphate. trans,trans-Farnesyl diphosphate + 8 Isopentenyl diphosphate <=> di-trans,poly-cis-Undecaprenyl diphosphate + 8 Diphosphate (R06447, EC 2.5.1.31). Catalysed by undecaprenyl diphosphate synthase: CVV65_08740.
* trans,trans-Farnesyl diphosphate <=> all-trans-Heptaprenyl diphosphate. trans,trans-Farnesyl diphosphate + 4 Isopentenyl diphosphate <=> all-trans-Heptaprenyl diphosphate + 4 Diphosphate (R09247, EC 2.5.1.30). Catalysed by heptaprenyl diphosphate synthase component 2: CVV65_07745.
* Acyl-carrier protein + Malonyl-CoA <=> Malonyl-[acyl-carrier protein]. Malonyl-CoA + Acyl-carrier protein <=> CoA + Malonyl-[acyl-carrier protein] (R01626, EC 2.3.1.39). Catalysed by [acyl-carrier-protein] S-malonyltransferase: fabD (CVV65_09190).
